A KEGG organism pathway
Organism: Nitratidesulfovibrio vulgaris Miyazaki F (Prokaryotes > Bacteria > Thermodesulfobacteriota > Nitratidesulfovibrio)
Projected from a reference pathway through KEGG orthologs, so not all of it need apply to this organism.

[Reaction sequence 1]
(1) D-Fructose 6-phosphate => D-Glucosamine 6-phosphate. L-Glutamine + D-Fructose 6-phosphate <=> L-Glutamate + D-Glucosamine 6-phosphate (R00768, EC 2.6.1.16). Catalysed by glutamine---fructose-6-phosphate transaminase (isomerizing): DvMF_1706.
(2) D-Glucosamine 6-phosphate => alpha-D-Glucosamine 1-phosphate. alpha-D-Glucosamine 1-phosphate <=> D-Glucosamine 6-phosphate (R02060, EC 5.4.2.10). Catalysed by phosphoglucosamine mutase: DvMF_0059.
(3) alpha-D-Glucosamine 1-phosphate => N-Acetyl-alpha-D-glucosamine 1-phosphate. Acetyl-CoA + alpha-D-Glucosamine 1-phosphate <=> CoA + N-Acetyl-alpha-D-glucosamine 1-phosphate (R05332, EC 2.3.1.157). Catalysed by bifunctional UDP-N-acetylglucosamine pyrophosphorylase / glucosamine-1-phosphate N-acetyltransferase: DvMF_1181.
(4) N-Acetyl-alpha-D-glucosamine 1-phosphate => UDP-N-acetyl-alpha-D-glucosamine. UTP + N-Acetyl-alpha-D-glucosamine 1-phosphate <=> Diphosphate + UDP-N-acetyl-alpha-D-glucosamine (R00416, EC 2.7.7.23). Catalysed by bifunctional UDP-N-acetylglucosamine pyrophosphorylase / glucosamine-1-phosphate N-acetyltransferase: DvMF_1181.
(5) UDP-N-acetyl-alpha-D-glucosamine => UDP-N-acetyl-3-(1-carboxyvinyl)-D-glucosamine. Phosphoenolpyruvate + UDP-N-acetyl-alpha-D-glucosamine <=> UDP-N-acetyl-3-(1-carboxyvinyl)-D-glucosamine + Orthophosphate (R00660, EC 2.5.1.7). Catalysed by UDP-N-acetylglucosamine 1-carboxyvinyltransferase: DvMF_2451.
(6) UDP-N-acetyl-3-(1-carboxyvinyl)-D-glucosamine => UDP-N-acetylmuramate. UDP-N-acetylmuramate + NAD+ <=> UDP-N-acetyl-3-(1-carboxyvinyl)-D-glucosamine + NADH + H+ (R03191, EC 1.3.1.98). Catalysed by UDP-N-acetylmuramate dehydrogenase: DvMF_0954. Alternatively: UDP-N-acetylmuramate + NADP+ <=> UDP-N-acetyl-3-(1-carboxyvinyl)-D-glucosamine + NADPH + H+ (R03192, EC 1.3.1.98). Catalysed by UDP-N-acetylmuramate dehydrogenase: DvMF_0954.

[Reaction sequence 2]
(1) Sedoheptulose 7-phosphate <=> D-glycero-beta-D-manno-Heptose 7-phosphate (R05645, EC 5.3.1.28). Catalysed by D-sedoheptulose 7-phosphate isomerase: DvMF_0582.
(2) D-glycero-beta-D-manno-Heptose 7-phosphate => D-glycero-beta-D-manno-Heptose 1,7-bisphosphate. ATP + D-glycero-beta-D-manno-Heptose 7-phosphate <=> ADP + D-glycero-beta-D-manno-Heptose 1,7-bisphosphate (R05646, EC 2.7.1.167). Catalysed by D-glycero-beta-D-manno-heptose-7-phosphate kinase: DvMF_2044.
(3) D-glycero-beta-D-manno-Heptose 1,7-bisphosphate => D-glycero-beta-D-manno-Heptose 1-phosphate. D-glycero-beta-D-manno-Heptose 1,7-bisphosphate + H2O <=> D-glycero-beta-D-manno-Heptose 1-phosphate + Orthophosphate (R05647, EC 3.1.3.82). Catalysed by D-glycero-D-manno-heptose 1,7-bisphosphate phosphatase: DvMF_3135.
(4) D-glycero-beta-D-manno-Heptose 1-phosphate => ADP-D-glycero-beta-D-manno-heptose. ATP + D-glycero-beta-D-manno-Heptose 1-phosphate <=> Diphosphate + ADP-D-glycero-beta-D-manno-heptose (R05644, EC 2.7.7.70). Catalysed by D-glycero-beta-D-manno-heptose 1-phosphate adenylyltransferase: DvMF_2338.
(5) ADP-D-glycero-beta-D-manno-heptose <=> ADP-L-glycero-beta-D-manno-heptose (R05176, EC 5.1.3.20). Catalysed by ADP-L-glycero-D-manno-heptose 6-epimerase: DvMF_1734.

[Reaction sequence 3]
(1) D-Fructose 6-phosphate <=> D-Mannose 6-phosphate. D-Mannose 6-phosphate <=> D-Fructose 6-phosphate (R00772, EC 5.3.1.8). Catalysed by mannose-1-phosphate guanylyltransferase / mannose-6-phosphate isomerase: DvMF_2691.
(2) D-Mannose 6-phosphate <=> D-Mannose 1-phosphate (R01818, EC 5.4.2.8). Catalysed by phosphomannomutase / phosphoglucomutase: DvMF_2673.
(3) D-Mannose 1-phosphate => GDP-mannose. GTP + D-Mannose 1-phosphate <=> Diphosphate + GDP-mannose (R00885, EC 2.7.7.13). Catalysed by mannose-1-phosphate guanylyltransferase / mannose-6-phosphate isomerase: DvMF_2691.
(4) GDP-mannose => GDP-4-dehydro-6-deoxy-D-mannose. GDP-mannose <=> GDP-4-dehydro-6-deoxy-D-mannose + H2O (R00888, EC 4.2.1.47). Catalysed by GDPmannose 4,6-dehydratase: DvMF_2694.
(5) GDP-4-dehydro-6-deoxy-D-mannose => GDP-4-amino-4,6-dideoxy-alpha-D-mannose. GDP-4-amino-4,6-dideoxy-alpha-D-mannose + 2-Oxoglutarate <=> GDP-4-dehydro-6-deoxy-D-mannose + L-Glutamate (R10460, EC 2.6.1.102). Catalysed by perosamine synthetase: DvMF_0682, DvMF_1906.

[Reaction sequence 4]
(1) D-Ribulose 5-phosphate => D-Arabinose 5-phosphate. D-Arabinose 5-phosphate <=> D-Ribulose 5-phosphate (R01530, EC 5.3.1.13). Catalysed by arabinose-5-phosphate isomerase: DvMF_2308.
(2) D-Arabinose 5-phosphate => 3-Deoxy-D-manno-octulosonate 8-phosphate. 3-Deoxy-D-manno-octulosonate 8-phosphate + Orthophosphate <=> Phosphoenolpyruvate + D-Arabinose 5-phosphate + H2O (R03254, EC 2.5.1.55). Catalysed by 2-dehydro-3-deoxyphosphooctonate aldolase (KDO 8-P synthase): DvMF_0432.
(3) 3-Deoxy-D-manno-octulosonate 8-phosphate => 3-Deoxy-D-manno-octulosonate. 3-Deoxy-D-manno-octulosonate 8-phosphate + H2O <=> 3-Deoxy-D-manno-octulosonate + Orthophosphate (R03350, EC 3.1.3.45). Catalysed by 3-deoxy-D-manno-octulosonate 8-phosphate phosphatase (KDO 8-P phosphatase): DvMF_0431.
(4) 3-Deoxy-D-manno-octulosonate => CMP-3-deoxy-D-manno-octulosonate. CTP + 3-Deoxy-D-manno-octulosonate <=> Diphosphate + CMP-3-deoxy-D-manno-octulosonate (R03351, EC 2.7.7.38). Catalysed by 3-deoxy-manno-octulosonate cytidylyltransferase (CMP-KDO synthetase): DvMF_1900, DvMF_2371.

[Reaction sequence 5]
(1) D-Glucose 1-phosphate => dTDP-glucose. dTTP + D-Glucose 1-phosphate <=> Diphosphate + dTDP-glucose (R02328, EC 2.7.7.24). Catalysed by glucose-1-phosphate thymidylyltransferase: DvMF_1381.
(2) dTDP-glucose => dTDP-4-oxo-6-deoxy-D-glucose. dTDP-glucose <=> dTDP-4-oxo-6-deoxy-D-glucose + H2O (R06513, EC 4.2.1.46). Catalysed by dTDP-glucose 4,6-dehydratase: DvMF_0141.
(3) dTDP-4-oxo-6-deoxy-D-glucose <=> dTDP-4-dehydro-beta-L-rhamnose (R06514, EC 5.1.3.13). Catalysed by dTDP-4-dehydrorhamnose 3,5-epimerase: DvMF_1910, DvMF_2692.
(4) dTDP-4-dehydro-beta-L-rhamnose => dTDP-L-rhamnose. dTDP-L-rhamnose + NADP+ <=> dTDP-4-dehydro-beta-L-rhamnose + NADPH + H+ (R02777, EC 1.1.1.133). Catalysed by dTDP-4-dehydrorhamnose reductase: DvMF_0140.

[Reaction sequence 6]
(1) UDP-N-acetyl-alpha-D-glucosamine => UDP-N-acetyl-2-amino-2-deoxy-D-glucuronate. UDP-N-acetyl-alpha-D-glucosamine + 2 NAD+ + H2O <=> UDP-N-acetyl-2-amino-2-deoxy-D-glucuronate + 2 NADH + 2 H+ (R00421, EC 1.1.1.136). Catalysed by UDP-N-acetyl-D-glucosamine/UDP-N-acetyl-D-galactosamine dehydrogenase: DvMF_2494.
(2) UDP-N-acetyl-2-amino-2-deoxy-D-glucuronate <=> UDP-N-acetyl-D-galactosaminuronic acid (R08706, EC 5.1.3.45). Catalysed by UDP-N-acetylglucosamine/UDP-N-acetyl-alpha-D-glucosaminouronate 4-epimerase: DvMF_2280.
(3) From the substrate of step 1: UDP-N-acetyl-alpha-D-glucosamine <=> UDP-N-acetyl-D-galactosamine (R00418, EC 5.1.3.7). Catalysed by UDP-N-acetylglucosamine/UDP-N-acetyl-alpha-D-glucosaminouronate 4-epimerase: DvMF_2280.
(4) UDP-N-acetyl-D-galactosamine => UDP-N-acetyl-D-galactosaminuronic acid. UDP-N-acetyl-D-galactosamine + 2 NAD+ + H2O <=> UDP-N-acetyl-D-galactosaminuronic acid + 2 NADH + 2 H+ (R06894, EC 1.1.1.-). Catalysed by UDP-N-acetyl-D-glucosamine/UDP-N-acetyl-D-galactosamine dehydrogenase: DvMF_2494.

[Reaction sequence 7]
(1) alpha-D-Glucose => alpha-D-Glucose 6-phosphate. ATP + alpha-D-Glucose <=> ADP + alpha-D-Glucose 6-phosphate (R01786, EC 2.7.1.2). Catalysed by glucokinase: DvMF_0900.
(2) alpha-D-Glucose 6-phosphate => D-Glucose 1-phosphate. D-Glucose 1-phosphate <=> alpha-D-Glucose 6-phosphate (R00959, EC 5.4.2.2). Catalysed by phosphoglucomutase: DvMF_0227; phosphomannomutase / phosphoglucomutase: DvMF_2673.
(3) D-Glucose 1-phosphate => UDP-glucose. UTP + D-Glucose 1-phosphate <=> Diphosphate + UDP-glucose (R00289, EC 2.7.7.9). Catalysed by UTP--glucose-1-phosphate uridylyltransferase: DvMF_0060, DvMF_3172.

[Reaction sequence 8]
(1) UDP-glucose => UDP-glucuronate. UDP-glucose + H2O + 2 NAD+ <=> UDP-glucuronate + 2 NADH + 2 H+ (R00286, EC 1.1.1.22). Catalysed by UDPglucose 6-dehydrogenase: DvMF_0282.
(2) UDP-glucuronate <=> UDP-D-galacturonate (R01385, EC 5.1.3.6). Catalysed by UDP-glucuronate 4-epimerase: DvMF_2048.

[Reaction sequence 9]
(1) UDP-glucose <=> UDP-alpha-D-galactose (R00291, EC 5.1.3.2). Catalysed by UDP-glucose 4-epimerase: DvMF_0137, DvMF_1854, DvMF_1899, DvMF_2922.
(2) UDP-alpha-D-galactose <=> UDP-alpha-D-galactofuranose (R00505, EC 5.4.99.9). Catalysed by UDP-galactopyranose mutase: DvMF_1928.

[Reaction sequence 10 (genes listed for only part of it)]
(1) Sedoheptulose 7-phosphate <=> D-glycero-alpha-D-manno-Heptose 7-phosphate (R09769, EC 5.3.1.28). Catalysed by D-sedoheptulose 7-phosphate isomerase: DvMF_0582.
(2) D-glycero-alpha-D-manno-Heptose 7-phosphate => D-glycero-alpha-D-manno-Heptose 1,7-bisphosphate. Reaction R09770. No gene is listed for this step.
(3) D-glycero-alpha-D-manno-Heptose 1,7-bisphosphate => D-glycero-alpha-D-manno-Heptose 1-phosphate. D-glycero-alpha-D-manno-Heptose 1,7-bisphosphate + H2O <=> D-glycero-alpha-D-manno-Heptose 1-phosphate + Orthophosphate (R09771, EC 3.1.3.83). Catalysed by D-glycero-D-manno-heptose 1,7-bisphosphate phosphatase: DvMF_3135.
(4) D-glycero-alpha-D-manno-Heptose 1-phosphate => GDP-D-glycero-alpha-D-manno-heptose. Reaction R09772. No gene is listed for this step.

[Reaction sequence 11 (genes listed for only part of it)]
(1) D-Glucose 1-phosphate => CDP-glucose. CTP + D-Glucose 1-phosphate <=> Diphosphate + CDP-glucose (R00956, EC 2.7.7.33). Catalysed by glucose-1-phosphate cytidylyltransferase: DvMF_1908.
(2) CDP-glucose => CDP-4-dehydro-6-deoxy-D-glucose. CDP-glucose <=> CDP-4-dehydro-6-deoxy-D-glucose + H2O (R02426, EC 4.2.1.45). Catalysed by CDP-glucose 4,6-dehydratase: DvMF_1909.
(3) CDP-4-dehydro-6-deoxy-D-glucose => CDP-4-dehydro-3,6-dideoxy-D-glucose. Reaction R03391 or R03392. No gene is listed for this step.
(4) CDP-4-dehydro-3,6-dideoxy-D-glucose => CDP-abequose. Reaction R08711. No gene is listed for this step.

[Further reactions]
- UDP-N-acetyl-alpha-D-glucosamine => N-Acetyl-D-mannosamine. UDP-N-acetyl-alpha-D-glucosamine + H2O <=> N-Acetyl-D-mannosamine + UDP (R00414, EC 3.2.1.183). Catalysed by UDP-N-acetylglucosamine 2-epimerase (hydrolysing): DvMF_1846.
- N-Acetyl-D-mannosamine 6-phosphate => N-Acetylneuraminate 9-phosphate. N-Acetylneuraminate 9-phosphate + Orthophosphate <=> N-Acetyl-D-mannosamine 6-phosphate + Phosphoenolpyruvate + H2O (R04435, EC 2.5.1.56, 2.5.1.57). Catalysed by sialic acid synthase: DvMF_1832.
- D-Mannose 6-phosphate => 3-Deoxy-D-glycero-D-galacto-non-2-ulopyranosonate 9-phosphate. Phosphoenolpyruvate + D-Mannose 6-phosphate + H2O <=> 3-Deoxy-D-glycero-D-galacto-non-2-ulopyranosonate 9-phosphate + Orthophosphate (R11439, EC 2.5.1.132). Catalysed by sialic acid synthase: DvMF_1832.
- UDP-glucuronate => UDP-D-xylose. UDP-glucuronate <=> UDP-D-xylose + CO2 (R01384, EC 4.1.1.35). Catalysed by UDP-glucuronate decarboxylase: DvMF_1312.
- N,N'-Diacetyllegionaminate => CMP-N,N'-diacetyllegionaminate. CTP + N,N'-Diacetyllegionaminate <=> CMP-N,N'-diacetyllegionaminate + Diphosphate (R10182, EC 2.7.7.82). Catalysed by CMP-N,N'-diacetyllegionaminic acid synthase: DvMF_1844.
- GDP-4-dehydro-6-deoxy-D-mannose => GDP-L-fucose. GDP-L-fucose + NADP+ <=> GDP-4-dehydro-6-deoxy-D-mannose + NADPH + H+ (R05692, EC 1.1.1.271). Catalysed by GDP-L-fucose synthase: DvMF_2695.
- UDP-N-acetyl-alpha-D-glucosamine <=> UDP-N-acetyl-D-mannosamine (R00420, EC 5.1.3.14). Catalysed by UDP-N-acetylglucosamine 2-epimerase (non-hydrolysing): DvMF_2638.
- alpha-D-Glucose 6-phosphate <=> D-Fructose 6-phosphate (R13199, EC 5.3.1.9). Catalysed by glucose-6-phosphate isomerase: DvMF_2202.

The pathway described above: Biosynthesis of nucleotide sugars - Nitratidesulfovibrio vulgaris Miyazaki F
KEGG pathway dvm01250
Class: Pathway map

[Modules complete in this genome]
- CMP-KDO biosynthesis, ribulose-5P => CMP-KDO (M00063)
- ADP-LDmanHep biosynthesis, sedoheptulose-7P => ADP-LDmanHep (M00064)
- UDP-Glc biosynthesis, Glc => UDP-Glc (M00549)
- dTDP-L-Rha biosynthesis, Glc-1P => dTDP-L-Rha (M00793)
- UDP-GlcNAc biosynthesis, prokaryotes, Fru-6P => UDP-GlcNAc (M00909)
- UDP-MurNAc biosynthesis, Fru-6P => UDP-MurNAc (M00995)
- GDP-L-Fuc biosynthesis, GDP-Man => GDP-L-Fuc (M01016)
- UDP-GalNAcA biosynthesis, UDP-GlcNAc => UDP-GalNAcA (M01036)
- UDP-GlcA/GalA biosynthesis, UDP-Glc => UDP-GlcA => UDP-GalA (M00999)
- GDP-D-Rha4N biosynthesis, Fru-6P => GDP-D-Rha4N (M01006)
- UDP-Galf biosynthesis, UDP-Glc => UDP-Galf (M01004)
- GDP-Man biosynthesis, Fru-6P => GDP-Man (M01000)
